Pantothenate and CoA biosynthesis in Helicobacter pylori (strain F57)
Subsystem of Path2Models BMID000000142779, a genome-scale metabolic model of Helicobacter pylori (strain F57). It holds 16 reactions and 10 genes.
The model assigns no subsystems; reactions are grouped by the KEGG pathway of their KEGG reaction, so a group may be only a fragment of its pathway. Arrows are two-way because the pipeline did not curate directions.

1. L-Valine:2-oxoglutarate aminotransferase, EC 2.6.1.42, 2.6.1.6
   3-methyl-2-oxobutanoate + L-glutamate <=> L-valine zwitterion + 2-oxoglutarate  (intracellular)
   Genes: HPF57_1383

2. L-aspartate 1-carboxy-lyase (beta-alanine-forming), EC 4.1.1.11, 4.1.1.15
   H(+) + L-aspartate(1-) <=> CO(2) + beta-alanine zwitterion  (intracellular)
   Genes: HPF57_1310

3. (R)-Pantoate:beta-alanine ligase (AMP-forming), EC 6.3.2.1
   H(+) + diphosphate(3-) + AMP + (R)-pantothenate <=> beta-alanine zwitterion + ATP + (R)-pantoate  (intracellular)
   Genes: HPF57_0006

4. Pantothenate amidohydrolase, EC 3.5.1.22
   H2O + (R)-pantothenate <=> beta-alanine zwitterion + (R)-pantoate  (intracellular)
   Genes: HPF57_0006

5. N-[(R)-4'-Phosphopantothenoyl]-L-cysteine carboxy-lyase, EC 4.1.1.36
   H(+) + N-[(R)-4-phosphonatopantothenoyl]-L-cysteinate <=> CO(2) + D-pantetheine 4'-phosphate  (intracellular)
   Genes: HPF57_0863

6. ATP:pantothenate 4'-phosphotransferase, EC 2.7.1.33, 2.7.1.34
   H(+) + D-pantetheine 4'-phosphate + ADP <=> pantetheine + ATP  (intracellular)
   Genes: HPF57_0880

7. ATP:pantetheine-4'-phosphate adenylyltransferase, EC 2.7.7.3
   H(+) + ATP + D-pantetheine 4'-phosphate <=> diphosphate(3-) + 3'-dephospho-CoA(2-)  (intracellular)
   Genes: HPF57_1390

8. ATP:dephospho-CoA 3'-phosphotransferase, EC 2.7.1.24
   H(+) + CoA + ADP <=> ATP + 3'-dephospho-CoA(2-)  (intracellular)
   Genes: HPF57_0854

9. Dephospho-CoA nucleotidohydrolase, EC 3.6.1.9
   H2O + 3'-dephospho-CoA(2-) <=> 2 H(+) + AMP + D-pantetheine 4'-phosphate  (intracellular)
   Genes: HPF57_1390

10. (R)-4'-Phosphopantothenate:L-cysteine ligase, EC 6.3.2.5
   H(+) + diphosphate(3-) + AMP + N-[(R)-4-phosphonatopantothenoyl]-L-cysteinate <=> ATP + (R)-4'-phosphopantothenate + L-cysteine zwitterion  (intracellular)
   Genes: HPF57_0863

11. (R)-4'-Phosphopantothenate:L-cysteine ligase, EC 6.3.2.5
   (R)-4'-phosphopantothenate + L-cysteine zwitterion + CTP(3-) <=> H(+) + diphosphate(3-) + CMP + N-[(R)-4-phosphonatopantothenoyl]-L-cysteinate  (intracellular)
   Genes: HPF57_0863

12. ATP:pantothenate 4'-phosphotransferase, EC 2.7.1.33
   H(+) + N-[(R)-4-phosphonatopantothenoyl]-L-cysteinate + ADP <=> ATP + N-[(R)-pantothenoyl]-L-cysteinate  (intracellular)
   Genes: HPF57_0880

13. ATP:pantothenate 4'-phosphotransferase, EC 2.7.1.33
   H(+) + (R)-4'-phosphopantothenate + ADP <=> ATP + (R)-pantothenate  (intracellular)
   Genes: HPF57_0880

14. CoA:apo-[acyl-carrier-protein] pantetheinephosphotransferase, EC 2.7.8.-, 2.7.8.7
   CoA + apo-[acyl-carrier protein] <=> adenosine 3',5'-bisphosphate + holo-[acyl-carrier protein]  (intracellular)
   Genes: HPF57_0830

15. 5,10-Methylenetetrahydrofolate:3-methyl-2-oxobutanoate hydroxymethyltransferase, EC 2.1.2.11
   (6R)-5,10-methylenetetrahydrofolate + H2O + 3-methyl-2-oxobutanoate <=> (6S)-5,6,7,8-tetrahydrofolate + 2-dehydropantoate  (intracellular)
   Genes: HPF57_0441

16. 2,3-Dihydroxy-3-methylbutanoate:NADP+ oxidoreductase (isomerizing), EC 1.1.1.86
   H(+) + 2-acetyllactate + NADPH <=> NADP(+) + 2,3-dihydroxy-3-methylbutanoate  (intracellular)
   Genes: HPF57_0383